Path2Models BMID000000141957: Aflatoxin biosynthesis
Organism: Simkania negevensis (strain ATCC VR-1471 / Z)
1 reaction and 4 genes.
The model assigns no subsystems; reactions are grouped by the KEGG pathway of their KEGG reaction, so a group may be only a fragment of its pathway. Arrows are two-way because the pipeline did not curate directions.

reaction | equation | compartment | EC | gene rule | PMID
MNXR358_i: Acetyl-CoA:carbon-dioxide ligase (ADP-forming) | H(+) + malonyl-CoA(5-) + ADP + phosphate ⇌ acetyl-CoA(4-) + ATP + bicarbonate | intracellular | 6.4.1.2 | SNE_A04380 or SNE_A08010 or SNE_A17430 or SNE_A17440 | -

Genes: SNE_A04380, SNE_A08010, SNE_A17430, SNE_A17440